One subsystem of YL58 (AGStecher/OMM12-Resource), a genome-scale metabolic model of Blautia producta: 17 reactions and 1 gene.

reaction | equation | compartment | EC | gene rule | PMID
NAD+ phosphohydrolase | H2O + NAD → 2 H+ + AMP + Nicotinamide ribonucleotide | cytosol | 3.6.1.23, 3.6.1.9, 3.6.1.19 | QQQ93632_1 | -
Nicotinamide ribonucleotide phosphohydrolase | H2O + Nicotinamide ribonucleotide → Phosphate + N-Ribosylnicotinamide | cytosol | 3.1.3.5 | - | -
Adenosine 5'-monophosphate phosphohydrolase | H2O + AMP → Phosphate + Adenosine | cytosol | 3.1.3.5 | - | -
Cytidine-5'-monophosphate phosphohydrolase | H2O + CMP → Phosphate + Cytidine | cytosol | 3.1.3.5 | - | -
Uridine 5'-monophosphate phosphohydrolase | H2O + UMP → Phosphate + Uridine | cytosol | 3.1.3.5 | - | -
Inosine 5'-monophosphate phosphohydrolase | H2O + IMP → Phosphate + Inosine | cytosol | 3.1.3.5 | - | -
Guanosine 5'-monophosphate phosphohydrolase | H2O + GMP → Phosphate + Guanosine | cytosol | 3.1.3.5 | - | -
Thymidylate 5'-phosphohydrolase | H2O + dTMP → Phosphate + Thymidine | cytosol | 3.1.3.5 | - | -
2'-Deoxycytidine 5'-monophosphate phosphohydrolase | H2O + dCMP → Phosphate + Deoxycytidine | cytosol | 3.1.3.5 | - | -
2'-Deoxyguanosine 5'-monophosphate phosphohydrolase | H2O + dGMP → Phosphate + Deoxyguanosine | cytosol | 3.1.3.5 | - | -
2'-Deoxyadenosine 5'-monophosphate phosphohydrolase | H2O + dAMP → Phosphate + Deoxyadenosine | cytosol | 3.1.3.5 | - | -
2'-Deoxyuridine 5'-monophosphate phosphohydrolase | H2O + dUMP → Phosphate + Deoxyuridine | cytosol | 3.1.3.5 | - | -
Xanthosine 5'-phosphate phosphohydrolase | H2O + XMP → Phosphate + Xanthosine | cytosol | 3.1.3.5 | - | -
Deamino-NAD+ nucleotidohydrolase | H2O + Deamido-NAD → 2 H+ + AMP + Nicotinate ribonucleotide | cytosol | 3.6.1.23, 3.6.1.9, 3.6.1.19 | QQQ93632_1 | -
Nicotinate D-ribonucleotide phosphohydrolase | H2O + Nicotinate ribonucleotide → Phosphate + Nicotinate D-ribonucleoside | cytosol | 3.1.3.5 | - | -
5'-ribonucleotide phosphohydrolase | H2O + 5'-Ribonucleotide → Phosphate + H+ + Ribonucleoside | cytosol | 3.1.3.5 | - | -
5'-nucleotidase (dIMP) | H2O + dIMP → Phosphate + Deoxyinosine | cytosol | 3.1.3.5 | - | -

Subsystem: NAD salvage pathway III (to nicotinamide riboside)